AGORA2 Escherichia coli 10 0833: Folate metabolism
Organism: Escherichia coli 10 0833
29 reactions and 32 genes.

1. 4-amino-4-deoxychorismate synthase (ADCS), EC 2.6.1.85
   chorismate + L-glutamine -> 4-amino-4-deoxychorismate + L-glutamate  (cytosol)
   Genes: 1005466.3.2409_22.peg or 1005466.3.4347_21.peg

2. 4-aminobenzoate synthase (ADCL), EC 4.1.3.38
   4-amino-4-deoxychorismate -> 4-Aminobenzoate + H+ + Pyruvate  (cytosol)
   Genes: 1005466.3.1637.peg

3. dihydropteroate synthase (DHPS), EC 2.5.1.15
   2-Amino-4-hydroxy-6-hydroxymethyl-7,8-dihydropteridine + 4-Aminobenzoate -> Dihydropteroate + H2O  (cytosol)
   Genes: (BD51_RS05715 or WP_000764731.1) or WP_000445231.1

4. dihydrofolate synthase (DHFS), EC 6.3.2.12
   ATP + Dihydropteroate + L-glutamate -> ADP + 7,8-Dihydrofolate + H+ + phosphate  (cytosol)
   Genes: 1005466.3.3151_11_19.peg

5. dihydrofolate reductase (DHFOR2), EC 1.5.1.3
   7,8-Dihydrofolate + NADP+ <-> Folate + NADPH  (cytosol)
   Genes: BD51_RS14935 or (BD51_RS24295 or WP_000624372.1)

6. Dihydrofolate Reductase (DHFR), EC 1.5.1.3
   7,8-Dihydrofolate + H+ + NADPH <-> NADP+ + 5,6,7,8-Tetrahydrofolate  (cytosol)
   Genes: 1005466.3.248_12.peg

7. 5-Formyltetrahydrofolate:L-glutamate N-formiminotransferase (5MTHFGLUNFT)
   5-formyltetrahydrofolate(2-) + L-glutamate <-> H+ + N-Formyl-L-glutamate + 5,6,7,8-Tetrahydrofolate  (cytosol)
   Genes: WP_000004459.1 or BD51_RS05245

8. TetrahydrofolateL-glutamate gamma-ligase (ADP-forming) (FPGS_tm), EC 6.3.2.17
   ATP + L-glutamate + 5,6,7,8-Tetrahydrofolate -> ADP + H+ + phosphate + Tetrahydrofolyl-[Glu](2)  (cytosol)
   Genes: 1005466.3.3151_11_19.peg

9. Glutamate formiminotransferase (EC 2.1.2.5) @ Glutamate formyltransferase (GLUFORT)
   5-Formiminotetrahydrofolate + L-glutamate <-> N-Formimidoyl-L-glutamate + H+ + 5,6,7,8-Tetrahydrofolate  (cytosol)
   Genes: BD51_RS05245 or WP_000004459.1

10. Glycine Cleavage System (GLYCL), EC 2.1.2.10
   Glycine + NAD+ + 5,6,7,8-Tetrahydrofolate -> CO2 + 5,10-Methylenetetrahydrofolate + NADH + Ammonium  (cytosol)
   Genes: BD51_RS09355 or WP_001028610.1

11. methylenetetrahydrofolate reductase NADPH2 (METFR), EC 1.5.1.20
   5-Methyltetrahydrofolate + NADP+ <-> 2 H+ + 5,10-Methylenetetrahydrofolate + NADPH  (cytosol)
   Genes: WP_001008791.1 or BD51_RS01545

12. Methylenetetrahydrofolate Dehydrogenase (NADP) (MTHFD), EC 1.5.1.5
   5,10-Methylenetetrahydrofolate + NADP+ <-> 5,10-Methenyltetrahydrofolate + NADPH  (cytosol)
   Genes: BD51_RS21710 and BD51_RS21710

13. aminomethyltransferase (FOMETR)
   5-formyltetrahydrofolate(2-) + H+ <-> H2O + 5,10-Methenyltetrahydrofolate  (cytosol)
   Genes: BD51_RS09355 or WP_001028610.1

14. Methenyltetrahydrofolate Cyclohydrolase (MTHFC), EC 3.5.4.9
   H2O + 5,10-Methenyltetrahydrofolate <-> 10-Formyltetrahydrofolate + H+  (cytosol)
   Genes: BD51_RS21710 and BD51_RS21710

15. Folylpolyglutamate Synthetase (10Fthf) (FPGS7), EC 6.3.2.17
   10-Formyltetrahydrofolate + ATP + 4 L-glutamate -> 10-formyltetrahydrofolate-[Glu](5) + ADP + 3 H2O + H+ + phosphate  (cytosol)
   Genes: BD51_RS10495 and BD51_RS10495

16. formyltetrahydrofolate deformylase (FTHFD), EC 3.5.1.10
   10-Formyltetrahydrofolate + H2O -> Formate + H+ + 5,6,7,8-Tetrahydrofolate  (cytosol)
   Genes: WP_000555853.1 or BD51_RS08615

17. rxn03005 (THFHL)
   N2-Formyl-N1-(5-phospho-D-ribosyl)glycinamide + 2 H+ + 5,6,7,8-Tetrahydrofolate <-> N1-(5-Phospho-D-ribosyl)glycinamide + H2O + 5,10-Methenyltetrahydrofolate  (cytosol)
   Genes: BD51_RS09355 or WP_001028610.1

18. dihydropteroate synthase (FOLD3), EC 2.5.1.15
   2-Amino-4-hydroxy-6-hydroxymethyl-7,8-dihydropteridine diphosphate + 4-Aminobenzoate -> Dihydropteroate + Diphosphate  (cytosol)
   Genes: 1005466.3.4189.peg

19. alkaline phosphatase (Dihydroneopterin) (AKP1), EC 3.1.3.1
   7,8-dihydroneopterin 3-triphosphate(4-) + 3 H2O -> Dihydroneopterin + 2 H+ + 3 phosphate  (cytosol)
   Genes: WP_001301493.1 or BD51_RS22475

20. dihydroneopterin aldolase (DHNPA), EC 4.1.2.25
   Dihydroneopterin -> 2-Amino-4-hydroxy-6-hydroxymethyl-7,8-dihydropteridine + glycolaldehyde  (cytosol)
   Genes: 1005466.3.4066_7.peg

21. 2-amino-4-hydroxy-6-hydroxymethyldihydropteridine diphosphokinase (HPPK), EC 2.7.6.3
   2-Amino-4-hydroxy-6-hydroxymethyl-7,8-dihydropteridine + ATP -> 2-Amino-4-hydroxy-6-hydroxymethyl-7,8-dihydropteridine diphosphate + AMP + H+  (cytosol)
   Genes: 1005466.3.345.peg

22. Meso-diaminopimelate D-dehydrogenase (DAPMDH), EC 1.4.1.16
   meso-2,6-Diaminoheptanedioate + H2O + NADP+ <-> H+ + L-2-Amino-6-oxopimelate + NADPH + Ammonium  (cytosol)
   Genes: 1005466.3.3810.peg

23. Dihydroneopterin triphosphate pyrophosphatase (DNTPPA), EC 3.6.1.-
   7,8-dihydroneopterin 3-triphosphate(4-) + H2O -> Dihydroneopterin monophosphate + H+ + Diphosphate  (cytosol)

24. Dihydroneopterin monophosphate dephosphorylase (DNMPPA), EC 3.6.1.-
   Dihydroneopterin monophosphate + H2O -> Dihydroneopterin + phosphate  (cytosol)

25. 5-Formethyltetrahydrofolate Cyclo-Ligase (FTHFCL), EC 6.3.3.2
   5-formyltetrahydrofolate(2-) + ATP -> ADP + 5,10-Methenyltetrahydrofolate + phosphate  (cytosol)
   Genes: BD51_RS07035 or WP_000192748.1

26. GTP 7, 8-8, 9-Dihydrolase (r0120), EC 3.5.4.16
   GTP + H2O -> Formamidopyrimidine nucleoside triphosphate  (cytosol)
   Genes: BD51_RS11265 or (WP_001065705.1 or BD51_RS02915)

27. Formamidopyrimidine Nucleoside Triphosphate 7, 8-8, 9-Dihydrolase (r0775), EC 3.5.4.16
   Formamidopyrimidine nucleoside triphosphate + H2O -> 2,5-Diaminopyrimidine nucleoside triphosphate + Formate + H+  (cytosol)
   Genes: BD51_RS11265 or (WP_001065705.1 or BD51_RS02915)

28. GTP 7, 8-8, 9-Dihydrolase (r0777), EC 3.5.4.16
   2,5-Diaminopyrimidine nucleoside triphosphate -> 2,5-Diamino-6-(5-triphosphoryl-3,4-trihydroxy-2-oxopentyl)- amino-4-oxopyrimidine  (cytosol)
   Genes: BD51_RS11265 or (WP_001065705.1 or BD51_RS02915)

29. 2-Amino-4-Hydroxy-6- (Erythro-1, 2, 3-Trihydroxypropyl) Dihydropteridine Triphosphate 7, 8-8, 9-Dihydrolase (r0708), EC 3.5.4.16
   7,8-dihydroneopterin 3-triphosphate(4-) + H2O -> 2,5-Diamino-6-(5-triphosphoryl-3,4-trihydroxy-2-oxopentyl)- amino-4-oxopyrimidine  (cytosol)
   Genes: BD51_RS11265 or (WP_001065705.1 or BD51_RS02915)